filtered-Reactions.tbl (DriesClose/Validation-PaRMMoSaHN): 4-ethylphenol degradation (anaerobic)
Organism: an organism or community that the file does not name
19 reactions and 2 genes.

reaction | equation | compartment | EC | gene rule | PMID
Succinyl-CoA:acetyl-CoA C-acyltransferase | CoA + 3-Oxoadipyl-CoA => Acetyl-CoA + Succinyl-CoA | cytosol | 2.3.1.9, 2.3.1.16 | MAHDIM_08525 or MAHDIM_10125 | -
acetyl-CoA:propanoyl-CoA 2-C-acetyltransferase | Acetyl-CoA + Propionyl-CoA <=> CoA + 2-Methylacetoacetyl-CoA | cytosol | 2.3.1.9, 2.3.1.16 | MAHDIM_08525 or MAHDIM_10125 | -
butanoyl-CoA:acetyl-CoA C-butanoyltransferase | Acetyl-CoA + Butyryl-CoA <=> CoA + 3-Oxohexanoyl-CoA | cytosol | 2.3.1.9, 2.3.1.16 | MAHDIM_08525 or MAHDIM_10125 | -
Octanoyl-CoA:acetyl-CoA C-acyltransferase | Acetyl-CoA + Octanoyl-CoA <=> CoA + 3-Oxodecanoyl-CoA | cytosol | 2.3.1.9, 2.3.1.16 | MAHDIM_08525 or MAHDIM_10125 | -
myristoyl-CoA:acetylCoA C-myristoyltransferase | Acetyl-CoA + Myristoyl-CoA <=> CoA + 3-Oxopalmitoyl-CoA | cytosol | 2.3.1.9, 2.3.1.16 | MAHDIM_08525 or MAHDIM_10125 | -
Decanoyl-CoA:acetyl-CoA C-acyltransferase | Acetyl-CoA + Decanoyl-CoA <=> CoA + 3-Oxododecanoyl-CoA | cytosol | 2.3.1.9, 2.3.1.16 | MAHDIM_08525 or MAHDIM_10125 | -
Hexanoyl-CoA:acetyl-CoA C-acyltransferase | Acetyl-CoA + Hexanoyl-CoA <=> CoA + 3-Oxooctanoyl-CoA | cytosol | 2.3.1.9, 2.3.1.16 | MAHDIM_08525 or MAHDIM_10125 | -
rxn03796 | CoA + Benzoyl acetyl-CoA <=> H+ + Acetyl-CoA + Benzoyl-CoA | cytosol | 2.3.1.9, 2.3.1.16 | MAHDIM_08525 or MAHDIM_10125 | -
Acyl-CoA:acetyl-CoA C-acyltransferase | Acetyl-CoA + Acyl-CoA <=> CoA + 3-Oxoacyl-CoA | cytosol | 2.3.1.9, 2.3.1.16 | MAHDIM_08525 or MAHDIM_10125 | -
Lauroyl-CoA:acetyl-CoA C-acyltransferase | Acetyl-CoA + Lauroyl-CoA <=> CoA + 3-Oxotetradecanoyl-CoA | cytosol | 2.3.1.9, 2.3.1.16 | MAHDIM_08525 or MAHDIM_10125 | -
rxn07681 | Acetyl-CoA + OPC6-CoA <=> CoA + 3-Oxo-OPC8-CoA | cytosol | 2.3.1.9, 2.3.1.16 | MAHDIM_08525 or MAHDIM_10125 | -
rxn07685 | Acetyl-CoA + OPC4-CoA <=> CoA + 3-Oxo-OPC6-CoA | cytosol | 2.3.1.9, 2.3.1.16 | MAHDIM_08525 or MAHDIM_10125 | -
rxn07689 | Acetyl-CoA + (+)-7-Isojasmonic acid CoA <=> CoA + 3-Oxo-OPC4-CoA | cytosol | 2.3.1.9, 2.3.1.16 | MAHDIM_08525 or MAHDIM_10125 | -
rxn07727 | Acetyl-CoA + (4Z,7Z,10Z,13Z,16Z,19Z)-Docosahexaenoyl-CoA <=> CoA + (6Z,9Z,12Z,15Z,18Z,21Z)-3-Oxotetracosahexa-6,9,12,15,18,21-enoyl-CoA | cytosol | 2.3.1.9, 2.3.1.16 | MAHDIM_08525 or MAHDIM_10125 | -
rxn07743 | Acetyl-CoA + (4Z,7Z,10Z,13Z,16Z)-Docosapentaenoyl-CoA <=> CoA + (6Z,9Z,12Z,15Z,18Z)-3-Oxotetracosapenta-6,9,12,15,18-enoyl-CoA | cytosol | 2.3.1.9, 2.3.1.16 | MAHDIM_08525 or MAHDIM_10125 | -
7-methyl-3-oxo-6-octenoyl-CoA:acetyl-CoA C-acyltransferase | CoA + 7-Methyl-3-oxo-6-octenoyl-CoA <=> Acetyl-CoA + 5-Methylhex-4-enoyl-CoA | cytosol | 2.3.1.9, 2.3.1.16 | MAHDIM_08525 or MAHDIM_10125 | -
3-methylcrotonyl-CoA:acetyl-CoA C-acyltransferase | CoA + 5-Methyl-3-oxo-4-hexenoyl-CoA <=> H+ + Acetyl-CoA + Dimethylacryloyl-CoA | cytosol | 2.3.1.9, 2.3.1.16 | MAHDIM_08525 or MAHDIM_10125 | -
acetyl-CoA C-acyltransferase, putative / 3-ketoacyl-CoA thiolase, putative | CoA + 3alpha,7alpha-Dihydroxy-5beta-24-oxocholestanoyl-CoA => Propionyl-CoA + Chenodeoxyglycocholoyl-CoA | cytosol | 2.3.1.9, 2.3.1.16 | MAHDIM_08525 or MAHDIM_10125 | -
3-ketoacyl-CoA thiolase | CoA + 3-Oxostearoyl-CoA => H+ + Acetyl-CoA + Palmitoyl-CoA | cytosol | 2.3.1.9, 2.3.1.16 | MAHDIM_08525 or MAHDIM_10125 | -

Genes: MAHDIM_08525, MAHDIM_10125